SRR9206395.asm1 (Gibbons-Lab/2021_microbiome_course_data): Anaplerotic Reactions
Organism: an organism or community that the file does not name
4 reactions and 4 genes.
The model file names no subsystems; reactions are grouped by the subsystem or pathway that their identifiers have in BiGG, VMH, KEGG or MetaCyc, so a group may be only a fragment of its pathway.

1. Malic enzyme (NAD), EC 1.1.1.38, 1.1.1.39
   L-Malate + NAD+ => CO2 + NADH + Pyruvate  (cytosol)
   Genes: k141_40_256
   Rhea 12653, 12654; KEGG R00214; MetaNetX MNXR101446

2. Malic enzyme (NADP), EC 1.1.1.40
   L-Malate + NADP+ => CO2 + NADPH + Pyruvate  (cytosol)
   Genes: k141_40_256
   Rhea 18253, 18254; KEGG R00216; MetaNetX MNXR101443

3. Inorganic diphosphatase, EC 3.6.1.1
   H2O + Diphosphate => H+ + 2 Phosphate  (cytosol)
   Genes: k141_17_60 or k141_33_90
   Rhea 24576, 24577; KEGG R00004; MetaNetX MNXR100808

4. Phosphoenolpyruvate carboxykinase, EC 4.1.1.49
   ATP + Oxaloacetate => ADP + CO2 + Phosphoenolpyruvate  (cytosol)
   Genes: k141_59_37
   Rhea 18617, 18618; KEGG R00341; MetaNetX MNXR103099